Lysine biosynthesis - Salmonella enterica subsp. enterica serovar Heidelberg SL476
KEGG pathway seh00300
Organism: Salmonella enterica subsp. enterica serovar Heidelberg SL476 (Prokaryotes > Bacteria > Enterobacteria > Salmonella)
Genes are placed on KEGG's reference pathway by orthology. The organism may not use every step.
Class: Metabolism > Amino acid metabolism

## Lysine biosynthesis, succinyl-DAP pathway, aspartate => lysine (module M00016, complete in this genome)
1) L-Aspartate => 4-Phospho-L-aspartate. ATP + L-Aspartate <=> ADP + 4-Phospho-L-aspartate (R00480, EC 2.7.2.4). Catalysed by aspartate kinase: lysC (SeHA_C4562); bifunctional aspartokinase / homoserine dehydrogenase 1: thrA (SeHA_C0002); bifunctional aspartokinase / homoserine dehydrogenase 2: metL (SeHA_C4435).
2) 4-Phospho-L-aspartate => L-Aspartate 4-semialdehyde. L-Aspartate 4-semialdehyde + Orthophosphate + NADP+ <=> 4-Phospho-L-aspartate + NADPH + H+ (R02291, EC 1.2.1.11). Catalysed by aspartate-semialdehyde dehydrogenase: asd (SeHA_C3848).
3) L-Aspartate 4-semialdehyde => (2S,4S)-4-Hydroxy-2,3,4,5-tetrahydrodipicolinate. L-Aspartate 4-semialdehyde + Pyruvate <=> (2S,4S)-4-Hydroxy-2,3,4,5-tetrahydrodipicolinate + H2O (R10147, EC 4.3.3.7). Catalysed by 4-hydroxy-tetrahydrodipicolinate synthase: dapA (SeHA_C2748).
4) (2S,4S)-4-Hydroxy-2,3,4,5-tetrahydrodipicolinate => 2,3,4,5-Tetrahydrodipicolinate. 2,3,4,5-Tetrahydrodipicolinate + NAD+ + H2O <=> (2S,4S)-4-Hydroxy-2,3,4,5-tetrahydrodipicolinate + NADH + H+ (R04198, EC 1.17.1.8). Catalysed by 4-hydroxy-tetrahydrodipicolinate reductase: dapB (SeHA_C0068). Alternatively: 2,3,4,5-Tetrahydrodipicolinate + NADP+ + H2O <=> (2S,4S)-4-Hydroxy-2,3,4,5-tetrahydrodipicolinate + NADPH + H+ (R04199, EC 1.17.1.8). Catalysed by 4-hydroxy-tetrahydrodipicolinate reductase: dapB.
5) 2,3,4,5-Tetrahydrodipicolinate => N-Succinyl-2-L-amino-6-oxoheptanedioate. Succinyl-CoA + 2,3,4,5-Tetrahydrodipicolinate + H2O <=> CoA + N-Succinyl-2-L-amino-6-oxoheptanedioate (R04365, EC 2.3.1.117). Catalysed by 2,3,4,5-tetrahydropyridine-2,6-dicarboxylate N-succinyltransferase: dapD (SeHA_C0250).
6) N-Succinyl-2-L-amino-6-oxoheptanedioate <=> N-Succinyl-LL-2,6-diaminoheptanedioate. N-Succinyl-LL-2,6-diaminoheptanedioate + 2-Oxoglutarate <=> N-Succinyl-2-L-amino-6-oxoheptanedioate + L-Glutamate (R04475, EC 2.6.1.17). Catalysed by acetylornithine/N-succinyldiaminopimelate aminotransferase: SeHA_C3773.
7) N-Succinyl-LL-2,6-diaminoheptanedioate => LL-2,6-Diaminoheptanedioate. N-Succinyl-LL-2,6-diaminoheptanedioate + H2O <=> Succinate + LL-2,6-Diaminoheptanedioate (R02734, EC 3.5.1.18). Catalysed by succinyl-diaminopimelate desuccinylase: dapE (SeHA_C2742).
8) LL-2,6-Diaminoheptanedioate <=> meso-2,6-Diaminoheptanedioate (R02735, EC 5.1.1.7). Catalysed by diaminopimelate epimerase: dapF (SeHA_C4275).
9) meso-2,6-Diaminoheptanedioate => L-Lysine. meso-2,6-Diaminoheptanedioate <=> L-Lysine + CO2 (R00451, EC 4.1.1.20). Catalysed by diaminopimelate decarboxylase: lysA (SeHA_C3229).

## Further reactions
* meso-2,6-Diaminoheptanedioate => UDP-N-acetylmuramoyl-L-alanyl-gamma-D-glutamyl-meso-2,6-diaminopimelate. ATP + UDP-N-acetylmuramoyl-L-alanyl-D-glutamate + meso-2,6-Diaminoheptanedioate <=> ADP + Orthophosphate + UDP-N-acetylmuramoyl-L-alanyl-gamma-D-glutamyl-meso-2,6-diaminopimelate (R02788, EC 6.3.2.13). Catalysed by UDP-N-acetylmuramoyl-L-alanyl-D-glutamate--2,6-diaminopimelate ligase: murE (SeHA_C0135).
* UDP-N-acetylmuramoyl-L-alanyl-gamma-D-glutamyl-meso-2,6-diaminopimelate => UDP-N-acetylmuramoyl-L-alanyl-D-glutamyl-6-carboxy-L-lysyl-D-alanyl-D-alanine. ATP + UDP-N-acetylmuramoyl-L-alanyl-gamma-D-glutamyl-meso-2,6-diaminopimelate + D-Alanyl-D-alanine <=> ADP + Orthophosphate + UDP-N-acetylmuramoyl-L-alanyl-D-glutamyl-6-carboxy-L-lysyl-D-alanyl-D-alanine (R04617, EC 6.3.2.10). Catalysed by UDP-N-acetylmuramoyl-tripeptide--D-alanyl-D-alanine ligase: murF (SeHA_C0136).
* L-Homoserine <=> L-Aspartate 4-semialdehyde. L-Homoserine + NAD+ <=> L-Aspartate 4-semialdehyde + NADH + H+ (R01773, EC 1.1.1.3). Catalysed by bifunctional aspartokinase / homoserine dehydrogenase 1: thrA; bifunctional aspartokinase / homoserine dehydrogenase 2: metL.
* L-Homoserine <=> L-Aspartate 4-semialdehyde. L-Homoserine + NADP+ <=> L-Aspartate 4-semialdehyde + NADPH + H+ (R01775, EC 1.1.1.3). Catalysed by bifunctional aspartokinase / homoserine dehydrogenase 1: thrA; bifunctional aspartokinase / homoserine dehydrogenase 2: metL.

## Modules complete in this genome
* Lysine biosynthesis, succinyl-DAP pathway, aspartate => lysine (M00016)
